Nucleotide Metabolism in an organism or community that the file does not name
Subsystem of SA300_a (abzuniga22/gem3), a genome-scale metabolic model of an organism or community that the file does not name. It holds 157 reactions and 99 genes.

reaction | equation | compartment | EC | gene rule | PMID
23CN2P3: 2  3  cyclic nucleotide 2  phosphodiesterase  2  3  cyclic CMP | 2',3'-cyclic CMP + H2O <-> 3'-CMP + H+ | cytosol | 3.1.4.16 | USA300HOU_RS05075 or USA300HOU_RS00765 | -
3NUCLE3: 3  nucleotidase  3  cMP | 3'-CMP + H2O <-> Cytidine + Phosphate | cytosol | 3.1.3.6 | USA300HOU_RS05075 or USA300HOU_RS00765 | -
CDDTPP: dTTP cytidine 5'-phosphotransferase | Cytidine + dTTP <-> CMP + dTDP | cytosol | - | USA300HOU_RS08580 | -
DTMPK: dTMP kinase | ATP + dTMP <-> ADP + dTDP | cytosol | 2.7.4.12, 2.7.4.13, 2.7.4.9 | USA300HOU_RS02455 | -
NADKd: NAD kinase dTTP | dTTP + NAD+ <-> dTDP + NADP+ | cytosol | - | USA300HOU_RS04990 | -
NDPK4: nucleoside-diphosphate kinase (ATP:dTDP) | ATP + dTDP <-> ADP + dTTP | cytosol | 2.7.4.6 | USA300HOU_RS07510 | -
DTUPP: dTTP uridine 5'-phosphotransferase | dTTP + Uridine -> dTDP + UMP | cytosol | - | USA300HOU_RS08580 | -
NTD2: 5'-nucleotidase (UMP) | H2O + UMP -> Phosphate + Uridine | cytosol | 3.1.3.5 | USA300HOU_RS05075 or USA300HOU_RS00765 | -
3NUCLE2: 3  nucleotidase  3  UMP | 3'-UMP + H2O <-> Phosphate + Uridine | cytosol | 3.1.3.6 | USA300HOU_RS05075 or USA300HOU_RS00765 | -
DAUPP: dATP uridine 5'-phosphotransferase | dATP + Uridine -> dADP + UMP | cytosol | - | USA300HOU_RS08580 | -
ADKd: adenylate kinase (d form) | dAMP + dATP <-> 2 dADP | cytosol | - | USA300HOU_RS12070 | -
DADK: deoxyadenylate kinase | ATP + dAMP <-> ADP + dADP | cytosol | 2.7.4.11, 2.7.4.13, 2.7.4.3 | USA300HOU_RS12070 | -
NDPK8: nucleoside-diphosphate kinase (ATP:dADP) | ATP + dADP <-> ADP + dATP | cytosol | 2.7.4.6 | USA300HOU_RS07510 | -
DACTPP: dATP cytidine 5'-phosphotransferase | Cytidine + dATP -> CMP + dADP | cytosol | - | USA300HOU_RS08580 | -
DATPHs: DATP amine hydrolysis (spontaneous) | dATP + H2O + H+ -> dITP + Ammonium | cytosol | - | none (spontaneous) | -
NTP11: Nucleoside-triphosphatase (dITP) | dITP + H2O -> DIDP + H+ + Phosphate | cytosol | - | USA300HOU_RS05760 | -
NTPP10: Nucleoside triphosphate pyrophosphorylase (ditp) | dITP + H2O -> dIMP + Diphosphate | cytosol | 3.6.1.-, 3.6.1.66 | USA300HOU_RS05760 | -
UMPK: UMP kinase | ATP + UMP <-> ADP + UDP | cytosol | 2.7.4.14, 2.7.4.22, 2.7.4.4 | USA300HOU_RS06340 or USA300HOU_RS07570 | -
DGUPP: dGTP uridine 5'-phosphotransferase | dGTP + Uridine -> dGDP + UMP | cytosol | - | USA300HOU_RS08580 | -
CYTK11: cytidylate kinase (dCMP,dGTP) | Cytidine + dGTP <-> CMP + dGDP | cytosol | - | USA300HOU_RS08580 | -
DGK1: deoxyguanylate kinase (dGMP:ATP) | ATP + dGMP <-> ADP + dGDP | cytosol | 2.7.4.12, 2.7.4.13, 2.7.4.8 | USA300HOU_RS06075 | -
NDPK5: nucleoside-diphosphate kinase (ATP:dGDP) | ATP + dGDP <-> ADP + dGTP | cytosol | 2.7.4.6 | USA300HOU_RS07510 | -
NTPP1: Nucleoside triphosphate pyrophosphorylase (dgtp) | dGTP + H2O -> dGMP + Diphosphate | cytosol | 3.6.1.-, 3.6.1.19, 3.6.1.9 | USA300HOU_RS05760 | -
NTD8: 5'-nucleotidase (dGMP) | dGMP + H2O -> Deoxyguanosine + Phosphate | cytosol | 3.1.3.5, 3.1.3.89 | USA300HOU_RS05075 or USA300HOU_RS00765 | -
DGNSK: ATP deoxyguanosine 5'-phosphotransferase | ATP + Deoxyguanosine -> ADP + dGMP | cytosol | 2.7.1.113, 2.7.1.145, 2.7.1.74 | USA300HOU_RS02920 or USA300HOU_RS02925 | -
PUNP4: purine-nucleoside phosphorylase (Deoxyguanosine) | Deoxyguanosine + H+ + Phosphate <-> 2-Deoxy-D-ribose 1-phosphate + Guanine | cytosol | 2.4.2.1, 2.4.2.4 | USA300HOU_RS11545 or USA300HOU_RS00720 | -
DURIPP: deoxyuridine phosphorylase | Deoxyuridine + H+ + Phosphate <-> 2-Deoxy-D-ribose 1-phosphate + Uracil | cytosol | 2.4.2.1, 2.4.2.2, 2.4.2.3 | (USA300HOU_RS11545 or USA300HOU_RS00720) or USA300HOU_RS11530 | -
PPM2: phosphopentomutase 2 (deoxyribose) | 2-Deoxy-D-ribose 1-phosphate <-> 2-Deoxy-D-ribose 5-phosphate | cytosol | 5.4.2.7 | USA300HOU_RS00735 | -
DRPAr: deoxyribose-phosphate aldolase reversible | 2-Deoxy-D-ribose 5-phosphate <-> Acetaldehyde + Glyceraldehyde 3-phosphate | cytosol | - | USA300HOU_RS11540 or USA300HOU_RS00730 | -
PUNP2: purine-nucleoside phosphorylase (Deoxyadenosine) | Deoxyadenosine + H+ + Phosphate <-> 2-Deoxy-D-ribose 1-phosphate + Adenine | cytosol | 2.4.2.1 | USA300HOU_RS11545 or USA300HOU_RS00720 | -
PUNP6: purine-nucleoside phosphorylase (Deoxyinosine) | Deoxyinosine + H+ + Phosphate <-> 2-Deoxy-D-ribose 1-phosphate + Hypoxanthine | cytosol | 2.4.2.1, 2.4.2.4 | USA300HOU_RS11545 or USA300HOU_RS00720 | -
TMDPP: thymidine phosphorylase | Phosphate + Thymidine <-> 2-Deoxy-D-ribose 1-phosphate + Thymine | cytosol | 2.4.2.2, 2.4.2.4 | USA300HOU_RS11530 | -
HXPRT: hypoxanthine phosphoribosyltransferase (Hypoxanthine) | Hypoxanthine + 5-Phospho-alpha-D-ribose 1-diphosphate -> IMP + Diphosphate | cytosol | 2.4.2.8 | USA300HOU_RS02615 | -
ADSS: adenylosuccinate synthase | L-Aspartate + GTP + IMP -> N6-(1,2-Dicarboxyethyl)-AMP + GDP + 2 H+ + Phosphate | cytosol | 6.3.4.4 | USA300HOU_RS00085 | -
ADSL1: adenylosuccinate lyase | N6-(1,2-Dicarboxyethyl)-AMP <-> AMP + Fumarate | cytosol | - | USA300HOU_RS10360 | -
ADSL2r: adenylosuccinate lyase | (S)-2-[5-Amino-1-(5-phospho-D-ribosyl)imidazole-4-carboxamido]succinate <-> 5-Amino-1-(5-Phospho-D-ribosyl)imidazole-4-carboxamide + Fumarate | cytosol | 4.3.2.2 | USA300HOU_RS10360 | -
AICART: phosphoribosylaminoimidazolecarboxamide formyltransferase | 10-Formyltetrahydrofolate + 5-Amino-1-(5-Phospho-D-ribosyl)imidazole-4-carboxamide <-> 5-Formamido-1-(5-phospho-D-ribosyl)imidazole-4-carboxamide + 5,6,7,8-Tetrahydrofolate | cytosol | 2.1.2.3 | USA300HOU_RS05345 | -
IMPC: IMP cyclohydrolase | H2O + IMP <-> 5-Formamido-1-(5-phospho-D-ribosyl)imidazole-4-carboxamide | cytosol | 2.1.2.3, 3.5.4.10 | USA300HOU_RS05345 | -
GARFT: phosphoribosylglycinamide formyltransferase | 10-Formyltetrahydrofolate + N1-(5-Phospho-D-ribosyl)glycinamide <-> N2-Formyl-N1-(5-phospho-D-ribosyl)glycinamide + H+ + 5,6,7,8-Tetrahydrofolate | cytosol | 2.1.2.2 | USA300HOU_RS05340 | -
PRFGS: phosphoribosylformylglycinamidine synthase | ATP + N2-Formyl-N1-(5-phospho-D-ribosyl)glycinamide + L-Glutamine + H2O -> ADP + 2-(Formamido)-N1-(5-phospho-D-ribosyl)acetamidine + L-Glutamate + H+ + Phosphate | cytosol | 6.3.5.3 | USA300HOU_RS05325 and USA300HOU_RS05320 and USA300HOU_RS05315 | -
PRAIS: phosphoribosylaminoimidazole synthase | ATP + 2-(Formamido)-N1-(5-phospho-D-ribosyl)acetamidine -> ADP + 5-amino-1-(5-phospho-D-ribosyl)imidazole + H+ + Phosphate | cytosol | 6.3.3.1 | USA300HOU_RS05335 | -
AIRC2: phosphoribosylaminoimidazole carboxylase | 5-amino-1-(5-phospho-D-ribosyl)imidazole + ATP + Bicarbonate -> 5-phosphoribosyl-5-carboxyaminoimidazole + ADP + H+ + Phosphate | cytosol | 6.3.4.18 | USA300HOU_RS05305 | -
AIRC3: phosphoribosylaminoimidazole carboxylase (mutase rxn) | 5-amino-1-(5-phospho-D-ribosyl)imidazole-4-carboxylate <-> 5-phosphoribosyl-5-carboxyaminoimidazole | cytosol | 5.4.99.18 | USA300HOU_RS05300 | -
AIRC4: NCAIR synthetase and NCAIR mutase | 5-amino-1-(5-phospho-D-ribosyl)imidazole + ATP + Bicarbonate -> 5-amino-1-(5-phospho-D-ribosyl)imidazole-4-carboxylate + ADP + H+ + Phosphate | cytosol | - | USA300HOU_RS05305 and USA300HOU_RS05300 | -
AIRC: phosphoribosylaminoimidazole carboxylase | 5-amino-1-(5-phospho-D-ribosyl)imidazole-4-carboxylate + H+ -> 5-amino-1-(5-phospho-D-ribosyl)imidazole + CO2 | cytosol | - | USA300HOU_RS05300 | -
PRASCS: phosphoribosylaminoimidazolesuccinocarboxamide synthase | 5-amino-1-(5-phospho-D-ribosyl)imidazole-4-carboxylate + L-Aspartate + ATP -> (S)-2-[5-Amino-1-(5-phospho-D-ribosyl)imidazole-4-carboxamido]succinate + ADP + H+ + Phosphate | cytosol | - | USA300HOU_RS05310 | -
GLUTRS: Glutamyl-tRNA synthetase | ATP + L-Glutamate + H+ + tRNA (Glu) -> AMP + L-Glutamyl-tRNA(Glu) + Diphosphate | cytosol | 6.1.1, 6.1.1.17, 6.1.1.24 | USA300HOU_RS02780 | -
GLNTRA: Glu-tRNAGln-dependent amidotransferase | ATP + L-Glutamine + L-Glutamyl-tRNA(Glu) + H2O -> ADP + L-Glutaminyl-tRNA(Gln) + L-Glutamate + H+ + Phosphate | cytosol | - | USA300HOU_RS10320 and USA300HOU_RS10325 and USA300HOU_RS10315 | -
GLUTRR: glutamyl-tRNA reductase | L-Glutamyl-tRNA(Glu) + H+ + NADPH -> L-Glutamate 1-semialdehyde + NADP+ + tRNA (Glu) | cytosol | 1.2.1.70 | USA300HOU_RS08855 | -
IMPD: IMP dehydrogenase | H2O + IMP + NAD+ -> H+ + NADH + Xanthosine 5'-phosphate | cytosol | 1.1.1.205 | USA300HOU_RS02065 | -
GMPS2: GMP synthase | ATP + L-Glutamine + H2O + Xanthosine 5'-phosphate -> AMP + L-Glutamate + GMP + 2 H+ + Diphosphate | cytosol | 6.3.5.2 | USA300HOU_RS02070 | -
GK1: guanylate kinase (GMP:ATP) | ATP + GMP <-> ADP + GDP | cytosol | 2.7.4.8 | USA300HOU_RS06075 | -
GMPR: GMP reductase | GMP + 2 H+ + NADPH -> IMP + NADP+ + Ammonium | cytosol | 1.7.1.7 | USA300HOU_RS06800 | -
NTD9: 5'-nucleotidase (GMP) | GMP + H2O -> Guanosine + Phosphate | cytosol | 3.1.3.5 | USA300HOU_RS05075 or USA300HOU_RS00765 | -
3NUCLE4: 3  nucleotidase  guanosine 3  phosphate | 3'-GMP + H2O <-> Guanosine + Phosphate | cytosol | 3.1.3.6 | USA300HOU_RS05075 or USA300HOU_RS00765 | -
GNNUC: gnnuc | Guanosine + H2O -> Guanine + D-Ribose | cytosol | 3.2.2.1, 3.2.2.8 | USA300HOU_RS01260 or USA300HOU_RS12360 | -
GUAPRT: guanine phosphoribosyltransferase | Guanine + 5-Phospho-alpha-D-ribose 1-diphosphate -> GMP + Diphosphate | cytosol | 2.4.2.22, 2.4.2.7, 2.4.2.8 | USA300HOU_RS02615 | -
PUNP3: purine-nucleoside phosphorylase (Guanosine) | Guanosine + H+ + Phosphate -> Guanine + alpha-D-Ribose 1-phosphate | cytosol | 2.4.2.1, 2.4.2.15 | USA300HOU_RS11545 or USA300HOU_RS00720 | -
PUNP1: purine-nucleoside phosphorylase (Adenosine) | Adenosine + H+ + Phosphate <-> Adenine + alpha-D-Ribose 1-phosphate | cytosol | 2.4.2.1 | USA300HOU_RS11545 or USA300HOU_RS00720 | -
ADPT: adenine phosphoribosyltransferase | Adenine + 5-Phospho-alpha-D-ribose 1-diphosphate -> AMP + Diphosphate | cytosol | 2.4.2.7, 2.4.2.8 | USA300HOU_RS08700 | -
PUNP5: purine-nucleoside phosphorylase (Inosine) | H+ + Inosine + Phosphate <-> Hypoxanthine + alpha-D-Ribose 1-phosphate | cytosol | 2.4.2.1, 2.4.2.15 | USA300HOU_RS11545 or USA300HOU_RS00720 | -
PUNP7: purine-nucleoside phosphorylase (Xanthosine) | H+ + Phosphate + Xanthosine <-> alpha-D-Ribose 1-phosphate + Xanthine | cytosol | 2.4.2.-, 2.4.2.1 | USA300HOU_RS11545 or USA300HOU_RS00720 | -
PYNP1: pyrimidine-nucleoside phosphorylase (cytosine) | Cytidine + H+ + Phosphate <-> Cytosine + alpha-D-Ribose 1-phosphate | cytosol | 2.4.2.2 | USA300HOU_RS11530 | -
XPPT: xanthine phosphoribosyltransferase | 5-Phospho-alpha-D-ribose 1-diphosphate + Xanthine -> Diphosphate + Xanthosine 5'-phosphate | cytosol | 2.4.2.22, 2.4.2.8 | USA300HOU_RS02055 | -
NTD10: 5'-nucleotidase (XMP) | H2O + Xanthosine 5'-phosphate -> Phosphate + Xanthosine | cytosol | 3.1.3.5 | USA300HOU_RS05075 or USA300HOU_RS00765 | -
XTSNH: Xanthosine hydrolase | H2O + Xanthosine -> D-Ribose + Xanthine | cytosol | 3.2.2.1 | USA300HOU_RS01260 or USA300HOU_RS12360 | -
UPPRT: uracil phosphoribosyltransferase | 5-Phospho-alpha-D-ribose 1-diphosphate + Uracil -> Diphosphate + UMP | cytosol | 2.4.2.9 | USA300HOU_RS06020 or USA300HOU_RS11405 | -
YUMPS: yUMP synthetase | alpha-D-Ribose 5-phosphate + Uracil <-> H2O + Pseudouridine 5'-phosphate | cytosol | - | (USA300HOU_RS12020 and USA300HOU_RS06405) or (USA300HOU_RS09310 and USA300HOU_RS06015 and USA300HOU_RS07985) | -
DUUPP: dUTP uridine 5'-phosphotransferase | dUTP + Uridine -> dUDP + UMP | cytosol | - | USA300HOU_RS08580 | -
NDPK6: nucleoside-diphosphate kinase (ATP:dUDP) | ATP + dUDP <-> ADP + dUTP | cytosol | 2.7.4.6 | USA300HOU_RS07510 | -
DUCYTP: dUTP cytidine 5'-phosphotransferase | Cytidine + dUTP -> CMP + dUDP | cytosol | - | USA300HOU_RS08580 | -
DUTPDP: dUTP diphosphatase | dUTP + H2O -> dUMP + Diphosphate | cytosol | 3.6.1.-, 3.6.1.23, 3.6.1.9 | USA300HOU_RS10720 | -
NTD1: 5'-nucleotidase (dUMP) | dUMP + H2O -> Deoxyuridine + H+ + Phosphate | cytosol | 3.1.3.5, 3.1.3.89 | USA300HOU_RS11440 or USA300HOU_RS00125 | -
DURIK1: deoxyuridine kinase (ATP:Deoxyuridine) | ATP + Deoxyuridine -> ADP + dUMP | cytosol | 2.7.1.145, 2.7.1.21 | USA300HOU_RS11440 | -
TMDS: thymidylate synthase | dUMP + 5,10-Methylenetetrahydrofolate -> 7,8-Dihydrofolate + dTMP | cytosol | 2.1.1.45 | USA300HOU_RS07295 | -
NTD5: 5'-nucleotidase (dTMP) | dTMP + H2O -> Phosphate + Thymidine | cytosol | 3.1.3.35, 3.1.3.5, 3.1.3.89 | USA300HOU_RS05075 or USA300HOU_RS00765 | -
TMDK1: thymidine kinase (ATP:thymidine) | ATP + Thymidine -> ADP + dTMP | cytosol | 2.7.1.145, 2.7.1.21 | USA300HOU_RS11440 | -
URIDK2r: uridylate kinase (dUMP) | ATP + dUMP -> ADP + dUDP | cytosol | 2.7.4.13, 2.7.4.4, 2.7.4.9 | USA300HOU_RS02455 or USA300HOU_RS06340 | -
PYNP2r: pyrimidine-nucleoside phosphorylase (uracil) | H+ + Phosphate + Uridine -> alpha-D-Ribose 1-phosphate + Uracil | cytosol | 2.4.2.2, 2.4.2.3 | USA300HOU_RS11530 | -
UDCTPP: dCTP uridine 5'-phosphotransferase | dCTP + Uridine -> dCDP + UMP | cytosol | - | USA300HOU_RS08580 | -
CYTK2: cytidylate kinase (dCMP) | ATP + dCMP <-> ADP + dCDP | cytosol | 2.7.4.13, 2.7.4.14, 2.7.4.25 | USA300HOU_RS07570 | -
NDPK7: nucleoside-diphosphate kinase (ATP:dCDP) | ATP + dCDP <-> ADP + dCTP | cytosol | 2.7.4.6 | USA300HOU_RS07510 | -
DCPP: dCTP cytidine 5'-phosphotransferase | Cytidine + dCTP -> CMP + dCDP | cytosol | - | USA300HOU_RS08580 | -
UDUPP: UTP uridine 5'-phosphotransferase | Uridine + UTP -> UDP + UMP | cytosol | - | USA300HOU_RS08580 | -
URIK1: uridine kinase (ATP:Uridine) | ATP + Uridine -> ADP + UMP | cytosol | 2.7.1.213, 2.7.1.48 | USA300HOU_RS08580 | -
URIK2: uridine kinase (GTP:Uridine) | GTP + Uridine -> GDP + UMP | cytosol | 2.7.1.48 | USA300HOU_RS08580 | -
URIK3: uridine kinase (ITP:Uridine) | ITP + Uridine -> IDP + UMP | cytosol | 2.7.1.48 | USA300HOU_RS08580 | -
ADK4: Adentylate kinase (ITP) | AMP + ITP <-> ADP + IDP | cytosol | - | USA300HOU_RS12070 | -
NDPK9: nucleoside-diphosphate kinase (ATP:IDP) | ATP + IDP -> ADP + ITP | cytosol | 2.7.4.6 | USA300HOU_RS07510 | -
NTPP9: Nucleoside triphosphate pyrophosphorylase (itp) | H2O + ITP -> IMP + Diphosphate | cytosol | 3.6.1.-, 3.6.1.8, 3.6.1.9 | USA300HOU_RS05760 | -
UUPP: ITP cytidine 5'-phosphotransferase | Cytidine + ITP -> CMP + IDP | cytosol | - | USA300HOU_RS07570 | -
CYTD: cytidine deaminase | Cytidine + H2O + H+ -> Ammonium + Uridine | cytosol | 3.5.4.5 | USA300HOU_RS08365 | -
CYTDK1: cytidine kinase (ATP) | ATP + Cytidine -> ADP + CMP | cytosol | 2.7.1.213, 2.7.1.48 | USA300HOU_RS08580 | -
CYTDK2: cytidine kinase (GTP) | Cytidine + GTP -> CMP + GDP | cytosol | 2.7.1.213, 2.7.1.48 | USA300HOU_RS08580 | -
UCPP: UTP cytidine 5'-phosphotransferase | Cytidine + UTP -> CMP + UDP | cytosol | - | USA300HOU_RS08580 | -
23CN2P4: 2  3  cyclic nucleotide 2  phosphodiesterase  2  3   cyclic GMP | 2',3'-cyclic GMP + H2O <-> 3'-GMP + H+ | cytosol | 3.1.4.16 | USA300HOU_RS05075 or USA300HOU_RS00765 | -
5DOAN: 5'-deoxyadenosine nuclosidase | 5'-Deoxyadenosine + H2O -> 5'-deoxyribose + Adenine | cytosol | - | USA300HOU_RS08520 | -
ADK1: adenylate kinase | AMP + ATP <-> 2 ADP | cytosol | 2.7.4.3 | USA300HOU_RS12070 | -
ADK2: adenylate kinase (Inorganic triphosphate) | AMP + H+ + Inorganic triphosphate <-> ADP + Diphosphate | cytosol | 2.7.4.3 | USA300HOU_RS12070 | -
ADK3: Adentylate kinase (GTP) | AMP + GTP <-> ADP + GDP | cytosol | 2.7.4.10, 2.7.4.4 | USA300HOU_RS12070 | -
ADNCYC: adenylate cyclase | ATP -> cAMP + Diphosphate | cytosol | 4.6.1.1 | USA300HOU_RS04975 | -
ADPRDP: ADPribose diphosphatase | ADPribose + H2O -> AMP + alpha-D-Ribose 5-phosphate | cytosol | 3.6.1.13 | USA300HOU_RS08015 | -
ALATRS: Alanyl-tRNA synthetase | L-Alanine + ATP + tRNA(Ala) -> L-Alanyl-tRNA(Ala) + AMP + Diphosphate | cytosol | 6.1.1.7 | USA300HOU_RS08615 | -
ARGTRS: Arginyl-tRNA synthetase | L-Arginine + ATP + tRNA(Arg) -> AMP + L-Arginyl-tRNA(Arg) + Diphosphate | cytosol | 6.1.1.19 | USA300HOU_RS03230 | -
ASNTRS: Asparaginyl-tRNA synthetase | L-Asparagine + ATP + tRNA(Asn) -> AMP + L-Asparaginyl-tRNA(Asn) + Diphosphate | cytosol | 6.1.1.22 | USA300HOU_RS07440 | -
ASPTRS: Aspartyl-tRNA synthetase | L-Aspartate + ATP + tRNA(Asp) -> AMP + L-Aspartyl-tRNA(Asp) + Diphosphate | cytosol | 6.1.1.12, 6.1.1.23 | USA300HOU_RS08675 | -
ATPX5P: ATP pyridoxal 5'-phosphotransferase | ATP + Pyridoxamine -> ADP + Pyridoxamine 5'-phosphate | cytosol | - | USA300HOU_RS03035 | -
CBMK: Carbamate kinase | ATP + CO2 + Ammonium -> ADP + Carbamoyl phosphate + H+ | cytosol | - | USA300HOU_RS14305 or USA300HOU_RS05865 or USA300HOU_RS00305 | -
ASPCT: aspartate carbamoyltransferase | L-Aspartate + Carbamoyl phosphate -> N-Carbamoyl-L-aspartate + 2 H+ + Phosphate | cytosol | 2.1.3.2 | USA300HOU_RS06030 | -
DHORTS: dihydroorotase | (S)-Dihydroorotate + H2O <-> N-Carbamoyl-L-aspartate + H+ | cytosol | 3.5.2.3 | USA300HOU_RS06035 | -
CYSTRS: Cysteinyl-tRNA synthetase | ATP + L-Cysteine + tRNA(Cys) -> AMP + L-Cysteinyl-tRNA(Cys) + Diphosphate | cytosol | 6.1.1.15, 6.1.1.16 | USA300HOU_RS02790 | -
CYTK1: cytidylate kinase (CMP) | ATP + CMP <-> ADP + CDP | cytosol | 2.7.4.14, 2.7.4.25 | USA300HOU_RS07570 | -
NDPK3: nucleoside-diphosphate kinase (ATP:CDP) | ATP + CDP <-> ADP + CTP | cytosol | 2.7.4.6 | USA300HOU_RS07510 | -
RNTR3: ribonucleoside-triphosphate reductase (CTP) | CTP + Reduced thioredoxin -> dCTP + H2O + Oxidized thioredoxin | cytosol | 1.17.4.2 | USA300HOU_RS14195 and USA300HOU_RS14200 | -
RNDR3: ribonucleoside-diphosphate reductase (CDP) | CDP + Reduced thioredoxin -> dCDP + H2O + Oxidized thioredoxin | cytosol | 1.17.4.1 | USA300HOU_RS03950 and USA300HOU_RS03945 and USA300HOU_RS03955 | -
DCMPDA: dCMP deaminase | dCMP + H2O + H+ -> dUMP + Ammonium | cytosol | 3.5.4.12 | USA300HOU_RS08470 | -
DHORD: dihydoorotic acid dehydrogenase | (S)-Dihydroorotate + O2 -> Hydrogen peroxide + Orotate | cytosol | - | USA300HOU_RS14040 | -
ORPT: orotate phosphoribosyltransferase | Orotate + 5-Phospho-alpha-D-ribose 1-diphosphate <-> Orotidine 5'-phosphate + Diphosphate | cytosol | 2.4.2.10 | USA300HOU_RS06055 | -
OMPDC: orotidine-5'-phosphate decarboxylase | H+ + Orotidine 5'-phosphate -> CO2 + UMP | cytosol | 4.1.1.23 | USA300HOU_RS06050 | -
DHORD5: Dihydroorotate dehydrogenase B (NAD(+)) | (S)-Dihydroorotate + NAD+ -> H+ + NADH + Orotate | cytosol | - | USA300HOU_RS14040 | -
DRBK: Deoxyribokinase | ATP + Deoxyribose -> 2-Deoxy-D-ribose 5-phosphate + ADP | cytosol | 2.7.1.15 | USA300HOU_RS01400 | -
GLUPRT: glutamine phosphoribosyldiphosphate amidotransferase | L-Glutamine + H2O + 5-Phospho-alpha-D-ribose 1-diphosphate -> L-Glutamate + Diphosphate + 5-Phospho-beta-D-ribosylamine | cytosol | 2.4.2.14 | USA300HOU_RS05330 | -
PRAGS: phosphoribosylglycinamide synthetase | ATP + Glycine + 5-Phospho-beta-D-ribosylamine -> ADP + N1-(5-Phospho-D-ribosyl)glycinamide + H+ + Phosphate | cytosol | - | USA300HOU_RS05350 | -
GLYTRS: Glycyl-tRNA synthetase | ATP + Glycine + tRNA(Gly) -> AMP + Glycyl-tRNA(Gly) + Diphosphate | cytosol | 6.1.1.14 | USA300HOU_RS08350 | -
HISTRS: Histidyl-tRNA synthetase | ATP + L-Histidine + TRNA(His) -> AMP + L-Histidyl-tRNA(His) + Diphosphate | cytosol | 6.1.1.21 | USA300HOU_RS08680 | -
ILETRS: Isoleucyl-tRNA synthetase | ATP + L-Isoleucine + tRNA(Ile) -> AMP + L-Isoleucyl-tRNA(Ile) + Diphosphate | cytosol | 6.1.1.5 | USA300HOU_RS05995 | -
LEUTRS: Leucyl-tRNA synthetase | ATP + L-Leucine + TRNA(Leu) -> AMP + L-Leucyl-tRNA(Leu) + Diphosphate | cytosol | 6.1.1.4 | USA300HOU_RS09335 | -
LYSTRS: Lysyl-tRNA synthetase | ATP + L-Lysine + TRNA(Lys) -> AMP + L-Lysine-tRNA (Lys) + Diphosphate | cytosol | 6.1.1.6 | USA300HOU_RS02655 | -
METTRS: Methionyl-tRNA synthetase | ATP + L-Methionine + tRNA(Met) -> AMP + L-Methionyl-tRNA (Met) + Diphosphate | cytosol | 6.1.1.10 | USA300HOU_RS02505 or (USA300HOU_RS06110 or USA300HOU_RS05260) | -
NDPK1: nucleoside-diphosphate kinase (ATP:GDP) | ATP + GDP <-> ADP + GTP | cytosol | 2.7.4.6 | USA300HOU_RS07510 | -
NDPK2: nucleoside-diphosphate kinase (ATP:UDP) | ATP + UDP <-> ADP + UTP | cytosol | 2.7.4.6 | USA300HOU_RS07510 | -
CTPS1: CTP synthase (NH3) | ATP + Ammonium + UTP -> ADP + CTP + 2 H+ + Phosphate | cytosol | 6.3.4.2 | USA300HOU_RS11480 | -
NTPP8: Nucleoside triphosphate pyrophosphorylase (utp) | H2O + UTP -> Diphosphate + UMP | cytosol | 3.6.1.8, 3.6.1.9 | USA300HOU_RS05760 | -
RNTR4: ribonucleoside-triphosphate reductase (UTP) | Reduced thioredoxin + UTP -> dUTP + H2O + Oxidized thioredoxin | cytosol | 1.17.4.2 | USA300HOU_RS14195 and USA300HOU_RS14200 | -
NTD3: 5'-nucleotidase (dCMP) | dCMP + H2O -> Deoxycytidine + Phosphate | cytosol | 3.1.3.5, 3.1.3.89 | USA300HOU_RS05075 or USA300HOU_RS00765 | -
DCYTD: deoxycytidine deaminase | Deoxycytidine + H2O + H+ -> Deoxyuridine + Ammonium | cytosol | 3.5.4.5 | USA300HOU_RS08365 | -
NTD4: 5'-nucleotidase (CMP) | CMP + H2O -> Cytidine + Phosphate | cytosol | 3.1.3.5, 3.1.3.91 | USA300HOU_RS05075 or USA300HOU_RS00765 | -
NTD7: 5'-nucleotidase (AMP) | AMP + H2O -> Adenosine + Phosphate | cytosol | 3.1.3.5 | USA300HOU_RS05075 or USA300HOU_RS00765 | -
ADA: Adenosine deaminase | Adenosine + H2O + H+ -> Inosine + Ammonium | cytosol | 3.5.4.4 | - | -
INSH: Inosine hydrolase | H2O + Inosine -> Hypoxanthine + D-Ribose | cytosol | 3.2.2.1, 3.2.2.2, 3.2.2.8 | USA300HOU_RS01260 or USA300HOU_RS12360 | -
ADNUC: adenosine hydrolase | Adenosine + H2O -> Adenine + D-Ribose | cytosol | 3.2.2.1, 3.2.2.7, 3.2.2.8 | USA300HOU_RS01260 or USA300HOU_RS12360 | -
NTPP11: Nucleoside triphosphate pyrophosphorylase (xtp) | H2O + XTP -> Diphosphate + Xanthosine 5'-phosphate | cytosol | 3.6.1.-, 3.6.1.66 | USA300HOU_RS05760 | -
NTPP2: Nucleoside triphosphate pyrophosphorylase (gtp) | GTP + H2O -> GMP + Diphosphate | cytosol | 3.6.1.-, 3.6.1.8, 3.6.1.9 | USA300HOU_RS05760 | -
PHETRS: Phenylalanyl-tRNA synthetase | ATP + L-Phenylalanine + TRNA(Phe) -> AMP + L-Phenylalanyl-tRNA(Phe) + Diphosphate | cytosol | 6.1.1.20 | USA300HOU_RS05690 and USA300HOU_RS05695 and USA300HOU_RS09255 | -
PROTRS: Prolyl-tRNA synthetase | ATP + L-Proline + TRNA(Pro) -> AMP + Diphosphate + L-Prolyl-tRNA(Pro) | cytosol | 6.1.1.15 | USA300HOU_RS06365 | -
RNDR1: ribonucleoside-diphosphate reductase (ADP) | ADP + Reduced thioredoxin -> dADP + H2O + Oxidized thioredoxin | cytosol | 1.17.4.1 | USA300HOU_RS03950 and USA300HOU_RS03945 and USA300HOU_RS03955 | -
RNDR2: ribonucleoside-diphosphate reductase (GDP) | GDP + Reduced thioredoxin -> dGDP + H2O + Oxidized thioredoxin | cytosol | 1.17.4.1 | USA300HOU_RS03950 and USA300HOU_RS03945 and USA300HOU_RS03955 | -
RNDR4: ribonucleoside-diphosphate reductase (UDP) | Reduced thioredoxin + UDP -> dUDP + H2O + Oxidized thioredoxin | cytosol | 1.17.4.1 | USA300HOU_RS03950 and USA300HOU_RS03945 and USA300HOU_RS03955 | -
RNTR1: ribonucleoside-triphosphate reductase (ATP) | ATP + Reduced thioredoxin -> dATP + H2O + Oxidized thioredoxin | cytosol | 1.17.4.2 | USA300HOU_RS14195 and USA300HOU_RS14200 | -
RNTR2: ribonucleoside-triphosphate reductase (GTP) | GTP + Reduced thioredoxin -> dGTP + H2O + Oxidized thioredoxin | cytosol | 1.17.4.2 | USA300HOU_RS14195 and USA300HOU_RS14200 | -
SERTRS: Seryl-tRNA synthetase | ATP + L-Serine + tRNA(Ser) -> AMP + Diphosphate + L-Seryl-tRNA(Ser) | cytosol | 6.1.1.11 | USA300HOU_RS00045 | -
THRTRS: Threonyl-tRNA synthetase | ATP + L-Threonine + tRNA(Thr) -> AMP + Diphosphate + L-Threonyl-tRNA(Thr) | cytosol | 6.1.1.3 | USA300HOU_RS08915 | -
TRPTRS: Tryptophanyl-tRNA synthetase | ATP + TRNA(Trp) + L-Tryptophan -> AMP + Diphosphate + L-Tryptophanyl-tRNA(Trp) | cytosol | 6.1.1.2 | USA300HOU_RS04940 | -
TYRTRS: Tyrosyl-tRNA synthetase | ATP + TRNA(Tyr) + L-Tyrosine -> AMP + Diphosphate + L-Tyrosyl-tRNA(Tyr) | cytosol | 6.1.1.1 | USA300HOU_RS09175 | -
VALTRS: Valyl-tRNA synthetase | ATP + TRNA(Val) + L-Valine -> AMP + Diphosphate + L-Valyl-tRNA(Val) | cytosol | 6.1.1.9 | USA300HOU_RS08810 | -
DADNK: deoxyadenosine kinase | ATP + Deoxyadenosine -> ADP + dAMP | cytosol | 2.7.1.145, 2.7.1.74, 2.7.1.76 | USA300HOU_RS02925 or USA300HOU_RS02920 | -
NTD6: 5-nucleotidase (dAMP) | dAMP + H2O <-> Deoxyadenosine + Phosphate | cytosol | 3.1.3.5, 3.1.3.89 | USA300HOU_RS00125 | -

Genes: USA300HOU_RS05075, USA300HOU_RS00765, USA300HOU_RS08520, USA300HOU_RS12070, USA300HOU_RS04975, USA300HOU_RS01260, USA300HOU_RS12360, USA300HOU_RS08015, USA300HOU_RS08700, USA300HOU_RS10360, USA300HOU_RS00085, USA300HOU_RS05345, USA300HOU_RS05300, USA300HOU_RS05305, USA300HOU_RS08615, USA300HOU_RS03230, USA300HOU_RS07440, USA300HOU_RS06030, USA300HOU_RS08675, USA300HOU_RS03035, USA300HOU_RS14305, USA300HOU_RS05865, USA300HOU_RS00305, USA300HOU_RS08580, USA300HOU_RS11480, USA300HOU_RS02790, USA300HOU_RS08365, USA300HOU_RS07570, USA300HOU_RS02925, USA300HOU_RS02920, USA300HOU_RS08470, USA300HOU_RS06075, USA300HOU_RS14040, USA300HOU_RS06035, USA300HOU_RS01400, USA300HOU_RS11540, USA300HOU_RS00730, USA300HOU_RS02455, USA300HOU_RS11440, USA300HOU_RS11545, USA300HOU_RS00720, USA300HOU_RS11530, USA300HOU_RS10720, USA300HOU_RS05340, USA300HOU_RS10320, USA300HOU_RS10325, USA300HOU_RS10315, USA300HOU_RS05330, USA300HOU_RS08855, USA300HOU_RS02780, USA300HOU_RS08350, USA300HOU_RS06800, USA300HOU_RS02070, USA300HOU_RS02615, USA300HOU_RS08680, USA300HOU_RS05995, USA300HOU_RS02065, USA300HOU_RS09335, USA300HOU_RS02655, USA300HOU_RS02505, USA300HOU_RS06110, USA300HOU_RS05260, USA300HOU_RS04990, USA300HOU_RS07510, USA300HOU_RS00125, USA300HOU_RS05760, USA300HOU_RS06050, USA300HOU_RS06055, USA300HOU_RS05690, USA300HOU_RS05695, USA300HOU_RS09255, USA300HOU_RS00735, USA300HOU_RS05350, USA300HOU_RS05335, USA300HOU_RS05310, USA300HOU_RS05325, USA300HOU_RS05320, USA300HOU_RS05315, USA300HOU_RS06365, USA300HOU_RS03950, USA300HOU_RS03945, USA300HOU_RS03955, USA300HOU_RS14195, USA300HOU_RS14200, USA300HOU_RS00045, USA300HOU_RS08915, USA300HOU_RS07295, USA300HOU_RS04940, USA300HOU_RS09175, USA300HOU_RS06340, USA300HOU_RS06020, USA300HOU_RS11405, USA300HOU_RS08810, USA300HOU_RS02055, USA300HOU_RS12020, USA300HOU_RS06405, USA300HOU_RS09310, USA300HOU_RS06015, USA300HOU_RS07985